Thiamine metabolism in Brevibacterium linens
Subsystem of KBase model GCF_001606005.1, a genome-scale metabolic model of Brevibacterium linens. It holds 7 reactions and 7 genes.
The model file names no subsystems; reactions are grouped by the subsystem or pathway that their identifiers have in BiGG, VMH, KEGG or MetaCyc, so a group may be only a fragment of its pathway.

- ATP + Toxopyrimidine <=> ADP + H+ + 4-Amino-5-phosphomethyl-2-methylpyrimidine in the cytosol. ATP:4-amino-5-hydroxymethyl-2-methylpyrimidine 5-phosphotransferase (EC 2.7.1.49), encoded by A2T55_RS13440.
- ATP + H+ + 4-Amino-5-phosphomethyl-2-methylpyrimidine <=> ADP + 4-Amino-2-methyl-5-diphosphomethylpyrimidine in the cytosol. ATP:4-amino-2-methyl-5-phosphomethylpyrimidine phosphotransferase (EC 2.7.4.7), encoded by A2T55_RS13440.
- 4-Methyl-5--2-phosphoethyl-thiazole + 4-Amino-2-methyl-5-diphosphomethylpyrimidine <=> PPi + Thiamine phosphate in the cytosol. 2-methyl-4-amino-5-hydroxymethylpyrimidine-diphosphate:4-methyl-5-(2-phosphoethyl)-thiazole 2-methyl-4-aminopyridine-5-methenyltransferase (EC 2.5.1.3), encoded by A2T55_RS07540 and A2T55_RS13445.
- ATP + H+ + Thiamine phosphate <=> ADP + TPP in the cytosol. ATP:thiamin-phosphate phosphotransferase (EC 2.7.4.16), encoded by A2T55_RS12015.
- Glycine => 3 H+ + Iminoglycine in the cytosol. glycine oxidase (EC 1.4.3.19), encoded by A2T55_RS07535.
- Pyruvate + H+ + Glyceraldehyde3-phosphate => CO2 + 1-deoxy-D-xylulose5-phosphate in the cytosol. 1-Deoxy-D-xylulose-5-phosphate pyruvate-lyase (carboxylating) (EC 2.2.1.7), encoded by A2T55_RS10445.
- ATP + 4-Methyl-5--2-hydroxyethyl-thiazole <=> ADP + H+ + 4-Methyl-5--2-phosphoethyl-thiazole in the cytosol. ATP:4-methyl-5-(2-hydroxyethyl)-thiazole 2-phosphotransferase (EC 2.7.1.50), encoded by A2T55_RS13450.